One subsystem of Lactobacillus rhamnosus strain Lrh18 (Tjmoutinho/Lactobacillus), a genome-scale metabolic model of Lacticaseibacillus rhamnosus: 4 reactions and 2 genes.
The model file names no subsystems; reactions are grouped by the subsystem or pathway that their identifiers have in BiGG, VMH, KEGG or MetaCyc, so a group may be only a fragment of its pathway.

reaction | equation | compartment | EC | gene rule | PMID
rxn04779 | H2O + H+ + Cyromazine <-> NH3 + N-Cyclopropylammeline | cytosol | 3.5.4.- | 47715_._164_._peg_._903 | -
rxn04780 | H2O + H+ + N-Cyclopropylammeline <-> NH3 + N-Cyclopropylammelide | cytosol | 3.5.4.- | 47715_._164_._peg_._903 | -
rxn04781 | H2O + H+ + N-Cyclopropylammelide <-> Cyanuric acid + Cyclopropylamine | cytosol | 3.5.4.- | 47715_._164_._peg_._903 | -
biuret amidohydrolase | H2O + Biuret <-> NH3 + Allophanate | cytosol | 3.5.1.84 | 47715_._164_._peg_._982 | -

Subsystem: Atrazine degradation